Pathway: Nucleotide metabolism - Shewanella seohaensis
KEGG pathway sseh01232
Organism: Shewanella seohaensis (Prokaryotes > Bacteria > other Gammaproteobacteria > Shewanella)
Projected from a reference pathway through KEGG orthologs, so not all of it need apply to this organism.
Class: Pathway map

[Deoxyribonucleotide biosynthesis, ADP/GDP/CDP/UDP => dATP/dGTP/dCTP/dUTP (module M00053, complete in this genome)]
Step 1: ADP => dADP. dADP + Thioredoxin disulfide + H2O <=> Thioredoxin + ADP (R02017, EC 1.17.4.1). Catalysed by ribonucleoside-diphosphate reductase alpha chain: nrdA (N7V09_13460); ribonucleoside-diphosphate reductase beta chain: nrdB (N7V09_13465).
Step 2: dADP <=> dATP. ATP + dADP <=> ADP + dATP (R01137, EC 2.7.4.6). Catalysed by nucleoside-diphosphate kinase: ndk (N7V09_11850).
Step 3: New starting compound: GDP => dGDP. dGDP + Thioredoxin disulfide + H2O <=> GDP + Thioredoxin (R02019, EC 1.17.4.1). Catalysed by ribonucleoside-diphosphate reductase alpha chain: nrdA; ribonucleoside-diphosphate reductase beta chain: nrdB.
Step 4: dGDP <=> dGTP. ATP + dGDP <=> ADP + dGTP (R01857, EC 2.7.4.6). Catalysed by nucleoside-diphosphate kinase: ndk.
Step 5: New starting compound: CDP => dCDP. dCDP + Thioredoxin disulfide + H2O <=> Thioredoxin + CDP (R02024, EC 1.17.4.1). Catalysed by ribonucleoside-diphosphate reductase alpha chain: nrdA; ribonucleoside-diphosphate reductase beta chain: nrdB.
Step 6: dCDP <=> dCTP. ATP + dCDP <=> ADP + dCTP (R02326, EC 2.7.4.6). Catalysed by nucleoside-diphosphate kinase: ndk.
Step 7: New starting compound: UDP <=> dUDP. dUDP + Thioredoxin disulfide + H2O <=> Thioredoxin + UDP (R02018, EC 1.17.4.1). Catalysed by ribonucleoside-diphosphate reductase alpha chain: nrdA; ribonucleoside-diphosphate reductase beta chain: nrdB.
Step 8: dUDP <=> dUTP. ATP + dUDP <=> ADP + dUTP (R02331, EC 2.7.4.6). Catalysed by nucleoside-diphosphate kinase: ndk.

[Pyrimidine deoxyribonucleotide biosynthesis, UDP => dTTP (module M00938, complete in this genome)]
Step 1: UDP <=> dUDP. Reaction R02018 (nrdA, nrdB), as in step 7 of module M00053.
Step 2: dUDP <=> dUTP. Reaction R02331 (ndk), as in step 8 of module M00053.
Step 3: dUTP => dUMP. dUTP + H2O <=> dUMP + Diphosphate (R02100, EC 3.6.1.23). Catalysed by dUTP diphosphatase: dut (N7V09_04290).
Step 4: dUMP => dTMP. dUMP + 5,10-Methylenetetrahydrofolate <=> Dihydrofolate + dTMP (R02101, EC 2.1.1.45). Catalysed by thymidylate synthase: thyA (N7V09_08080).
Step 5: dTMP => dTDP. ATP + dTMP <=> ADP + dTDP (R02094, EC 2.7.4.9). Catalysed by dTMP kinase: tmk (N7V09_14435).
Step 6: dTDP <=> dTTP. ATP + dTDP <=> ADP + dTTP (R02093, EC 2.7.4.6). Catalysed by nucleoside-diphosphate kinase: ndk.

[Pyrimidine ribonucleotide biosynthesis, UMP => UDP/UTP,CDP/CTP (module M00052, complete in this genome)]
Step 1: UMP <=> UDP. ATP + UMP <=> ADP + UDP (R00158, EC 2.7.4.22). Catalysed by uridylate kinase: pyrH (N7V09_09200).
Step 2: UDP <=> UTP. ATP + UDP <=> ADP + UTP (R00156, EC 2.7.4.6). Catalysed by nucleoside-diphosphate kinase: ndk.
Step 3: UTP => CTP. ATP + UTP + Ammonia <=> ADP + Orthophosphate + CTP (R00571, EC 6.3.4.2). Catalysed by CTP synthase: N7V09_17675. Alternatively: ATP + UTP + L-Glutamine + H2O <=> ADP + Orthophosphate + CTP + L-Glutamate (R00573, EC 6.3.4.2). Catalysed by CTP synthase: N7V09_17675.
Step 4: CTP <=> CDP. ATP + CDP <=> ADP + CTP (R00570, EC 2.7.4.6). Catalysed by nucleoside-diphosphate kinase: ndk.

[Adenine ribonucleotide biosynthesis, IMP => ADP,ATP (module M00049, complete in this genome)]
Step 1: IMP => N6-(1,2-Dicarboxyethyl)-AMP. GTP + IMP + L-Aspartate <=> GDP + Orthophosphate + N6-(1,2-Dicarboxyethyl)-AMP (R01135, EC 6.3.4.4). Catalysed by adenylosuccinate synthase: N7V09_17925, N7V09_19965.
Step 2: N6-(1,2-Dicarboxyethyl)-AMP => AMP. N6-(1,2-Dicarboxyethyl)-AMP <=> Fumarate + AMP (R01083, EC 4.3.2.2). Catalysed by adenylosuccinate lyase: purB (N7V09_14540).
Step 3: AMP <=> ADP. ATP + AMP <=> 2 ADP (R00127, EC 2.7.4.3). Catalysed by adenylate kinase: adk (N7V09_11130).
Step 4: ADP <=> ATP. ATP + NDP <=> ADP + Nucleoside triphosphate (R00331, EC 2.7.4.6). Catalysed by nucleoside-diphosphate kinase: ndk.

[Guanine ribonucleotide biosynthesis, IMP => GDP,GTP (module M00050, partly present)]
Step 1: IMP => Xanthosine 5'-phosphate. Reaction R01130. No gene is listed for this step.
Step 2: Xanthosine 5'-phosphate => GMP. ATP + Xanthosine 5'-phosphate + Ammonia <=> AMP + Diphosphate + GMP (R01230, EC 6.3.5.2). Catalysed by GMP synthase (glutamine-hydrolysing): guaA (N7V09_17010), N7V09_18940. Alternatively: ATP + Xanthosine 5'-phosphate + L-Glutamine + H2O <=> AMP + Diphosphate + GMP + L-Glutamate (R01231, EC 6.3.5.2). Catalysed by GMP synthase (glutamine-hydrolysing): guaA, N7V09_18940.
Step 3: GMP <=> GDP. ATP + GMP <=> ADP + GDP (R00332, EC 2.7.4.8). Catalysed by guanylate kinase: gmk (N7V09_04200).
Step 4: GDP <=> GTP. ATP + GDP <=> ADP + GTP (R00330, EC 2.7.4.6). Catalysed by nucleoside-diphosphate kinase: ndk.

[Adenine ribonucleotide degradation, AMP => Urate (module M00958, partly present)]
Step 1: AMP => IMP. Reaction R00181. No gene is listed for this step.
Step 2: IMP => Inosine. IMP + H2O <=> Inosine + Orthophosphate (R01126, EC 3.1.3.5, 3.1.3.-). Catalysed by 5'-nucleotidase: N7V09_10560; 5'/3'-nucleotidase: surE (N7V09_17645); GMP/IMP 5'-nucleotidase: yrfG (N7V09_01670).
Step 3: From the substrate of step 1: AMP => Adenosine. AMP + H2O <=> Adenosine + Orthophosphate (R00183, EC 3.1.3.5). Catalysed by 5'-nucleotidase: N7V09_10560; 5'/3'-nucleotidase: surE.
Step 4: Adenosine => Inosine. Adenosine + H2O <=> Inosine + Ammonia (R01560, EC 3.5.4.4). Catalysed by purine-nucleoside/S-methyl-5'-thioadenosine phosphorylase / adenosine deaminase: pgeF (N7V09_07405).
Step 5: Inosine <=> Hypoxanthine. Inosine + Orthophosphate <=> Hypoxanthine + alpha-D-Ribose 1-phosphate (R01863, EC 2.4.2.1). Catalysed by purine-nucleoside phosphorylase: deoD (N7V09_18080); purine-nucleoside/S-methyl-5'-thioadenosine phosphorylase / adenosine deaminase: pgeF.
Step 6: Hypoxanthine => Xanthine. Reaction R01768 or R01769. No gene is listed for this step.
Step 7: Xanthine => Urate. Reaction R02103 or R02107. No gene is listed for this step.

[Guanine ribonucleotide degradation, GMP => Urate (module M00959, partly present)]
Step 1: GMP => Guanosine. GMP + H2O <=> Guanosine + Orthophosphate (R01227, EC 3.1.3.5, 3.1.3.-). Catalysed by 5'-nucleotidase: N7V09_10560; 5'/3'-nucleotidase: surE; GMP/IMP 5'-nucleotidase: yrfG.
Step 2: Guanosine <=> Guanine. Guanosine + Orthophosphate <=> Guanine + alpha-D-Ribose 1-phosphate (R02147, EC 2.4.2.1). Catalysed by purine-nucleoside phosphorylase: deoD; purine-nucleoside/S-methyl-5'-thioadenosine phosphorylase / adenosine deaminase: pgeF.
Step 3: Guanine => Xanthine. Reaction R01676. No gene is listed for this step.
Step 4: Xanthine => Urate. Reaction R02103 or R02107. No gene is listed for this step.

[Further reactions]
* Adenine <=> AMP. AMP + Diphosphate <=> Adenine + 5-Phospho-alpha-D-ribose 1-diphosphate (R00190, EC 2.4.2.7). Catalysed by adenine phosphoribosyltransferase: apt (N7V09_11100).
* Hypoxanthine => IMP. IMP + Diphosphate <=> Hypoxanthine + 5-Phospho-alpha-D-ribose 1-diphosphate (R01132, EC 2.4.2.8). Catalysed by hypoxanthine phosphoribosyltransferase: hpt (N7V09_19415).
* dGTP => Deoxyguanosine. dGTP + H2O <=> Deoxyguanosine + Triphosphate (R01856, EC 3.1.5.1). Catalysed by dGTPase: N7V09_12645.
* dGMP => Deoxyguanosine. dGMP + H2O <=> Deoxyguanosine + Orthophosphate (R01968, EC 3.1.3.5, 3.1.3.89). Catalysed by 5'-nucleotidase: N7V09_10560; 5'/3'-nucleotidase: surE; 5'-deoxynucleotidase: yfbR (N7V09_12650).
* Deoxyguanosine <=> Guanine. Deoxyguanosine + Orthophosphate <=> Guanine + 2-Deoxy-D-ribose 1-phosphate (R01969, EC 2.4.2.1). Catalysed by purine-nucleoside phosphorylase: deoD.
* Guanine => GMP. GMP + Diphosphate <=> Guanine + 5-Phospho-alpha-D-ribose 1-diphosphate (R01229, EC 2.4.2.8). Catalysed by hypoxanthine phosphoribosyltransferase: hpt.
* dGMP <=> dGDP. ATP + dGMP <=> ADP + dGDP (R02090, EC 2.7.4.8). Catalysed by guanylate kinase: gmk.
* Cytosine => Uracil. Cytosine + H2O <=> Uracil + Ammonia (R00974, EC 3.5.4.1). Catalysed by cytosine/creatinine deaminase: N7V09_08400.
* Uracil => UMP. UMP + Diphosphate <=> Uracil + 5-Phospho-alpha-D-ribose 1-diphosphate (R00966, EC 2.4.2.9). Catalysed by uracil phosphoribosyltransferase: upp (N7V09_10575).
* UMP => Uridine. UMP + H2O <=> Uridine + Orthophosphate (R00963, EC 3.1.3.5, 3.1.3.-). Catalysed by 5'-nucleotidase: N7V09_10560; 5'/3'-nucleotidase: surE; pyrimidine 5'-nucleotidase: yjjG (N7V09_04255).
* Uridine => UMP. ATP + Uridine <=> ADP + UMP (R00964, EC 2.7.1.48). Catalysed by uridine kinase: udk (N7V09_14455).
* Uridine => UMP. GTP + Uridine <=> GDP + UMP (R00968, EC 2.7.1.48). Catalysed by uridine kinase: udk.
* Uridine => Uracil. Uridine + H2O <=> Uracil + D-Ribose (R01080, EC 3.2.2.3, 3.2.2.8). Catalysed by pyrimidine-specific ribonucleoside hydrolase: rihA (N7V09_05830).
* Uridine <=> Uracil. Uridine + Orthophosphate <=> Uracil + alpha-D-Ribose 1-phosphate (R01876, EC 2.4.2.3). Catalysed by uridine phosphorylase: udp (N7V09_04800).
* CMP => Cytidine. CMP + H2O <=> Cytidine + Orthophosphate (R00511, EC 3.1.3.5, 3.1.3.-). Catalysed by 5'-nucleotidase: N7V09_10560; 5'/3'-nucleotidase: surE; pyrimidine 5'-nucleotidase: yjjG.
* Cytidine => CMP. ATP + Cytidine <=> ADP + CMP (R00513, EC 2.7.1.48). Catalysed by uridine kinase: udk.
* CMP <=> CDP. ATP + CMP <=> ADP + CDP (R00512, EC 2.7.4.25). Catalysed by CMP/dCMP kinase: cmk (N7V09_13425).
* Cytidine => CMP. GTP + Cytidine <=> GDP + CMP (R00517, EC 2.7.1.48). Catalysed by uridine kinase: udk.
* Cytidine => Uridine. Cytidine + H2O <=> Uridine + Ammonia (R01878, EC 3.5.4.5). Catalysed by cytidine deaminase: cdd (N7V09_10425).
* Cytidine => Cytosine. Cytidine + H2O <=> Cytosine + D-Ribose (R02137, EC 3.2.2.8). Catalysed by pyrimidine-specific ribonucleoside hydrolase: rihA.
* dUMP => dUDP. ATP + dUMP <=> ADP + dUDP (R02098, EC 2.7.4.9). Catalysed by dTMP kinase: tmk.
* dUMP => Deoxyuridine. dUMP + H2O <=> Deoxyuridine + Orthophosphate (R02102, EC 3.1.3.5, 3.1.3.89, 3.1.3.-). Catalysed by 5'-nucleotidase: N7V09_10560; 5'/3'-nucleotidase: surE; 5'-deoxynucleotidase: yfbR; pyrimidine 5'-nucleotidase: yjjG.
* Deoxyuridine => dUMP. ATP + Deoxyuridine <=> ADP + dUMP (R02099, EC 2.7.1.21). Catalysed by thymidine kinase: N7V09_16375.
* dCMP => Deoxycytidine. dCMP + H2O <=> Deoxycytidine + Orthophosphate (R01664, EC 3.1.3.5, 3.1.3.89, 3.1.3.-). Catalysed by 5'-nucleotidase: N7V09_10560; 5'/3'-nucleotidase: surE; 5'-deoxynucleotidase: yfbR; pyrimidine 5'-nucleotidase: yjjG.
* dCMP <=> dCDP. ATP + dCMP <=> ADP + dCDP (R01665, EC 2.7.4.25). Catalysed by CMP/dCMP kinase: cmk.
* Deoxycytidine => Deoxyuridine. Deoxycytidine + H2O <=> Deoxyuridine + Ammonia (R02485, EC 3.5.4.5). Catalysed by cytidine deaminase: cdd.
* dTMP => Thymidine. dTMP + H2O <=> Thymidine + Orthophosphate (R01569, EC 3.1.3.5, 3.1.3.89, 3.1.3.-). Catalysed by 5'-nucleotidase: N7V09_10560; 5'/3'-nucleotidase: surE; 5'-deoxynucleotidase: yfbR; pyrimidine 5'-nucleotidase: yjjG.
* Thymidine => dTMP. ATP + Thymidine <=> ADP + dTMP (R01567, EC 2.7.1.21). Catalysed by thymidine kinase: N7V09_16375.
* Thymidine <=> Thymine. Thymidine + Orthophosphate <=> Thymine + 2-Deoxy-D-ribose 1-phosphate (R01570, EC 2.4.2.4). Catalysed by thymidine phosphorylase: deoA (N7V09_18090).
* dTTP => dTMP. dTTP + H2O <=> dTMP + Diphosphate (R11323, EC 3.6.1.9, 3.6.1.-). Catalysed by nucleoside triphosphate diphosphatase: mazG (N7V09_17680); nucleoside triphosphate pyrophosphatase: N7V09_04970.
* Inosine <=> IMP. ATP + Inosine <=> ADP + IMP (R01131, EC 2.7.1.73). Catalysed by inosine kinase: N7V09_11140.
* Adenosine <=> Adenine. Adenosine + Orthophosphate <=> Adenine + alpha-D-Ribose 1-phosphate (R01561, EC 2.4.2.1). Catalysed by purine-nucleoside phosphorylase: deoD; purine-nucleoside/S-methyl-5'-thioadenosine phosphorylase / adenosine deaminase: pgeF.
* Xanthine => Xanthosine 5'-phosphate. Xanthosine 5'-phosphate + Diphosphate <=> Xanthine + 5-Phospho-alpha-D-ribose 1-diphosphate (R02142, EC 2.4.2.8). Catalysed by hypoxanthine phosphoribosyltransferase: hpt.
* Xanthosine 5'-phosphate => Xanthosine. Xanthosine 5'-phosphate + H2O <=> Xanthosine + Orthophosphate (R02719, EC 3.1.3.5). Catalysed by 5'-nucleotidase: N7V09_10560; 5'/3'-nucleotidase: surE.
* Xanthosine <=> Xanthine. Xanthosine + Orthophosphate <=> Xanthine + alpha-D-Ribose 1-phosphate (R02297, EC 2.4.2.1). Catalysed by purine-nucleoside phosphorylase: deoD.
* ATP => AMP. ATP + H2O <=> AMP + Diphosphate (R00087, EC 3.6.1.9). Catalysed by nucleoside triphosphate diphosphatase: mazG.
* GTP => GMP. GTP + H2O <=> GMP + Diphosphate (R00426, EC 3.6.1.9). Catalysed by nucleoside triphosphate diphosphatase: mazG.
* UTP => UMP. UTP + H2O <=> UMP + Diphosphate (R00662, EC 3.6.1.9, 3.6.1.-). Catalysed by nucleoside triphosphate diphosphatase: mazG; nucleoside triphosphate pyrophosphatase: N7V09_04970; UTP pyrophosphatase: N7V09_10250.
* CTP => CMP. CTP + H2O <=> CMP + Diphosphate (R00515, EC 3.6.1.9, 3.6.1.-). Catalysed by nucleoside triphosphate diphosphatase: mazG; nucleoside triphosphate pyrophosphatase: N7V09_04970.
* Guanosine <=> GMP. ATP + Guanosine <=> ADP + GMP (R01228, EC 2.7.1.73). Catalysed by inosine kinase: N7V09_11140.
* dIDP <=> dITP. ATP + dIDP <=> ADP + dITP (R03530, EC 2.7.4.6). Catalysed by nucleoside-diphosphate kinase: ndk.
* 2'-Deoxyinosine 5'-phosphate => Deoxyinosine. 2'-Deoxyinosine 5'-phosphate + H2O <=> Deoxyinosine + Orthophosphate (R12958, EC 3.1.3.5, 3.1.3.89). Catalysed by 5'-nucleotidase: N7V09_10560; 5'/3'-nucleotidase: surE; 5'-deoxynucleotidase: yfbR.
* Deoxyinosine <=> Hypoxanthine. Deoxyinosine + Orthophosphate <=> Hypoxanthine + 2-Deoxy-D-ribose 1-phosphate (R02748, EC 2.4.2.1). Catalysed by purine-nucleoside phosphorylase: deoD.
* XTP => XDP. XTP + H2O <=> XDP + Orthophosphate (R12589, EC 3.6.1.73). Catalysed by inosine/xanthosine triphosphatase: yjjX (N7V09_06395).
* ITP => IDP. ITP + H2O <=> IDP + Orthophosphate (R00719, EC 3.6.1.73). Catalysed by inosine/xanthosine triphosphatase: yjjX.
* IDP <=> ITP. ATP + IDP <=> ADP + ITP (R00722, EC 2.7.4.6). Catalysed by nucleoside-diphosphate kinase: ndk.
* dAMP <=> dADP. ATP + dAMP <=> ADP + dADP (R01547, EC 2.7.4.3). Catalysed by adenylate kinase: adk.
* dAMP => Deoxyadenosine. dAMP + H2O <=> Deoxyadenosine + Orthophosphate (R02088, EC 3.1.3.5, 3.1.3.89). Catalysed by 5'-nucleotidase: N7V09_10560; 5'/3'-nucleotidase: surE; 5'-deoxynucleotidase: yfbR.
* Deoxyadenosine <=> Adenine. Deoxyadenosine + Orthophosphate <=> Adenine + 2-Deoxy-D-ribose 1-phosphate (R02557, EC 2.4.2.1). Catalysed by purine-nucleoside phosphorylase: deoD.

[Modules complete in this genome]
* Adenine ribonucleotide biosynthesis, IMP => ADP,ATP (M00049)
* Pyrimidine ribonucleotide biosynthesis, UMP => UDP/UTP,CDP/CTP (M00052)
* Deoxyribonucleotide biosynthesis, ADP/GDP/CDP/UDP => dATP/dGTP/dCTP/dUTP (M00053)
* Pyrimidine deoxyribonucleotide biosynthesis, UDP => dTTP (M00938)
